Cardiolipin Biosynthesis CL(18:1(11Z)/18:1(11Z)/18:3(6Z,9Z,12Z)/20:4(5Z,8Z,11Z,14Z)) (SMP0085056, PW086074)

Organism: Caenorhabditis elegans
Category: Metabolite Pathway / Metabolic

Description:
Cardiolipin (CL) is an important component of the inner mitochondrial membrane where it constitutes about 20% of the total lipid composition. It is essential for the optimal function of numerous enzymes that are involved in mitochondrial energy metabolism (Wikipedia). Cardiolipin biosynthesis occurs mainly in the mitochondria, but there also exists an alternative synthesis route for CDP-diacylglycerol that takes place in the endoplasmic reticulum. This second route may supplement this pathway. All membrane-localized enzymes are coloured dark green in the image. First, dihydroxyacetone phosphate (or glycerone phosphate) from glycolysis is used by the cytosolic enzyme glycerol-3-phosphate dehydrogenase [NAD(+)] to synthesize sn-glycerol 3-phosphate. Second, the mitochondrial outer membrane enzyme glycerol-3-phosphate acyltransferase esterifies an acyl-group to the sn-1 position of sn-glycerol 3-phosphate to form 1-acyl-sn-glycerol 3-phosphate (lysophosphatidic acid or LPA). Third, the enzyme 1-acyl-sn-glycerol-3-phosphate acyltransferase converts LPA into phosphatidic acid (PA or 1,2-diacyl-sn-glycerol 3-phosphate) by esterifying an acyl-group to the sn-2 position of the glycerol backbone. PA is then transferred to the inner mitochondrial membrane to continue cardiolipin synthesis. Fourth, magnesium-dependent phosphatidate cytidylyltransferase catalyzes the conversion of PA into CDP-diacylglycerol. Fifth, CDP-diacylglycerol--glycerol-3-phosphate 3-phosphatidyltransferase synthesizes phosphatidylglycerophosphate (PGP). Sixth, phosphatidylglycerophosphatase and protein-tyrosine phosphatase dephosphorylates PGP to form phosphatidylglycerol (PG). Last, cardiolipin synthase catalyzes the synthesis of cardiolipin by transferring a phosphatidyl group from a second CDP-diacylglycerol to PG.

Steps:
1. NADH + Dihydroxyacetone phosphate + Hydrogen Ion => NAD + Glycerol 3-phosphate; enzyme: Glycerol-3-phosphate dehydrogenase [NAD(+)], cytoplasmic (gpdh-2)
2. Glycerol 3-phosphate + cis-Vaccenoyl-CoA => Coenzyme A + LPA(18:1(11Z)/0:0); enzyme: Probable glycerol-3-phosphate acyltransferase, mitochondrial (acl-6)
3. LPA(18:1(11Z)/0:0) + cis-Vaccenoyl-CoA => Coenzyme A + PA(18:1(11Z)/18:1(11Z)); enzyme: Putative 1-acyl-sn-glycerol-3-phosphate acyltransferase acl-1 (acl-1)
4. Transport: PA(18:1(11Z)/18:1(11Z)) [Mitochondrial Outer Membrane] => PA(18:1(11Z)/18:1(11Z)) [Mitochondrial Inner Membrane]
5. Cytidine triphosphate + PA(18:1(11Z)/18:1(11Z)) => Pyrophosphate + CDP-DG(18:1(11Z)/18:1(11Z)); enzyme: Phosphatidate cytidylyltransferase (cdgs-1); EC 2.7.7.41
6. CDP-DG(18:1(11Z)/18:1(11Z)) + Glycerol 3-phosphate => Cytidine monophosphate + PGP(18:1(11Z)/18:1(11Z)); enzyme: CDP-diacylglycerol--glycerol-3-phosphate 3-phosphatidyltransferase (pgs-1); EC 2.7.8.5
7. Water + PGP(18:1(11Z)/18:1(11Z)) => Phosphate + PG(18:1(11Z)/18:1(11Z)); enzyme: Uncharacterized protein (F13D11.3)
8. CDP-DG(18:3(6Z,9Z,12Z)/20:4(5Z,8Z,11Z,14Z)) + PG(18:1(11Z)/18:1(11Z)) => Cytidine monophosphate + CL(18:1(11Z)/18:1(11Z)/18:3(6Z,9Z,12Z)/20:4(5Z,8Z,11Z,14Z)); enzyme: Probable cardiolipin synthase (CMP-forming) (crls-1)

Linked pathways:
Glycolysis via Dihydroxyacetone phosphate

Proteins:
Probable glycerol-3-phosphate dehydrogenase 2 (gpdh-2, P34517); Probable cardiolipin synthase (CMP-forming) (crls-1, O01916); Uncharacterized protein (F13D11.3, Q19388); CDP-diacylglycerol--glycerol-3-phosphate 3-phosphatidyltransferase (pgs-1, Q9BL79); Phosphatidate cytidylyltransferase (cdgs-1, P53439); Putative 1-acyl-sn-glycerol-3-phosphate acyltransferase acl-1 (acl-1, Q93841); Probable glycerol-3-phosphate acyltransferase, mitochondrial (acl-6, Q22949)

Metabolites:
CDP-DG(18:1(11Z)/18:1(11Z)); CDP-DG(18:3(6Z,9Z,12Z)/20:4(5Z,8Z,11Z,14Z)); CL(18:1(11Z)/18:1(11Z)/18:3(6Z,9Z,12Z)/20:4(5Z,8Z,11Z,14Z)); Coenzyme A; Cytidine monophosphate; Cytidine triphosphate; Dihydroxyacetone phosphate; Glycerol 3-phosphate; Hydrogen Ion; LPA(18:1(11Z)/0:0); NAD; NADH; PA(18:1(11Z)/18:1(11Z)); PG(18:1(11Z)/18:1(11Z)); PGP(18:1(11Z)/18:1(11Z)); Phosphate; Pyrophosphate; Water; cis-Vaccenoyl-CoA

References:
PMID 22409430, PMID 28978773, PMID 26121959, PMID 7906398, PMID 9851916, PMID 24449268